Purine catabolism in Salmonella enterica subsp enterica serovar Agona str 30 H 04
Subsystem of AGORA2 Salmonella enterica subsp enterica serovar Agona str 30 H 04, a genome-scale metabolic model of Salmonella enterica subsp enterica serovar Agona str 30 H 04, version 2.01. It holds 17 reactions and 23 genes.

- 5-amino-1-(5-phospho-D-ribosyl)imidazole-4-carboxylate + H+ → 5-amino-1-(5-phospho-D-ribosyl)imidazole + CO2 in the cytosol. 5aizc decarboxylase (EC 4.1.1.21), encoded by (SA30_RS05305 and SA30_RS05300) or SA30_RS05300 or SA30_RS05305.
- 5-Hydroxyisourate + H2O ⇌ 5-Hydroxy-2-oxo-4-ureido-2,5-dihydro-1H-imidazole-5-carboxylate + H+ in the cytosol. 5-Hydroxyisourate amidohydrolase, encoded by WP_000126601.1 or WP_000459942.1 or SA30_RS21615.
- Adenosine + H2O + H+ → Inosine + Ammonium in the cytosol. Adenosine Deaminase (EC 3.5.4.4), encoded by WP_000565565.1 or SA30_RS06755.
- Inosine + phosphate ⇌ Hypoxanthine + alpha-D-Ribose 1-phosphate in the cytosol. Purine-Nucleoside Phosphorylase (Inosine) (EC 2.4.2.1, 2.4.2.15), encoded by SA30_RS12230 or SA30_RS10700 or (WP_001119748.1 or WP_000224864.1).
- Deoxyinosine + phosphate ⇌ 2-Deoxy-D-ribose 1-phosphate + Hypoxanthine in the cytosol. Purine-Nucleoside Phosphorylase (Deoxyinosine) (EC 2.4.2.1, 2.4.2.4), encoded by SA30_RS12230 or SA30_RS10700 or (WP_001119748.1 or WP_000224864.1).
- 2-deoxyadenosine + phosphate ⇌ 2-Deoxy-D-ribose 1-phosphate + Adenine in the cytosol. Purine-Nucleoside Phosphorylase (Deoxyadenosine) (EC 2.4.2.1), encoded by SA30_RS12230 or SA30_RS10700 or (WP_001119748.1 or WP_000224864.1).
- Deoxyguanosine + phosphate ⇌ 2-Deoxy-D-ribose 1-phosphate + Guanine in the cytosol. Purine-Nucleoside Phosphorylase (Deoxyguanosine) (EC 2.4.2.1, 2.4.2.4), encoded by SA30_RS12230 or SA30_RS10700 or (WP_000224864.1 or WP_001119748.1).
- Guanine + H2O + H+ → Ammonium + Xanthine in the cytosol. Guanine Deaminase (EC 3.5.4.3), encoded by WP_000565565.1 or SA30_RS06755.
- Diphosphate + Xanthosine 5-phosphate ⇌ 5-Phospho-alpha-D-ribose 1-diphosphate + Xanthine in the cytosol. Xanthine phosphoribosyltransferase, reversible (EC 2.4.2.22, 2.4.2.8), encoded by SA30_RS21055 or SA30_RS20700 or WP_001292018.1.
- Guanosine + phosphate ⇌ Guanine + alpha-D-Ribose 1-phosphate in the cytosol. Purine-Nucleoside Phosphorylase (Guanosine) (EC 2.4.2.1, 2.4.2.15), encoded by SA30_RS12230 or SA30_RS10700 or (WP_001119748.1 or WP_000224864.1).
- Nebularine + phosphate ⇌ Purine + alpha-D-Ribose 1-phosphate in the cytosol. Purine nucleoside:orthophosphate ribosyltransferase, encoded by WP_000224864.1 or WP_001119748.1.
- Adenosine + H2O → Adenine + D-ribose in the cytosol. adenosine hydrolase (EC 3.2.2.8), encoded by SA30_RS11820.
- Allantoin + H2O → allantoate + H+ in the cytosol. allantoinase (EC 3.5.2.5), encoded by SA30_RS05250.
- allantoate + H2O ⇌ (-)-Ureidoglycolate + Urea in the cytosol. Allantoate amidinohydrolase (EC 3.5.3.4), encoded by WP_000195681.1.
- NAD+ + (-)-Ureidoglycolate → H+ + NADH + Oxalureate in the cytosol. ureidoglycolate dehydrogenase (EC 1.1.1.154), encoded by (WP_000104231.1 or WP_000703929.1 or SA30_RS05275) or (WP_000703929.1 or SA30_RS05275 or WP_000104231.1).
- NADP+ + (-)-Ureidoglycolate ⇌ H+ + NADPH + Oxalureate in the cytosol. (S)-urdglyc[c]:nad[c]P+ oxidoreductase (EC 1.1.1.154), encoded by (WP_000703929.1 or SA30_RS05275 or WP_000104231.1) or (WP_000104231.1 or SA30_RS05275 or WP_000703929.1).
- H2O + IMP → Inosine + phosphate in the cytosol. 5-Nucleotidase (IMP) (EC 3.1.3.5, 3.1.3.99), encoded by SA30_RS19560 or SA30_RS05110 or SA30_RS11910.

Genes: SA30_RS05305, SA30_RS05300, WP_000126601.1, WP_000459942.1, SA30_RS21615, WP_000565565.1, SA30_RS06755, SA30_RS11820, WP_000195681.1, SA30_RS05250, SA30_RS19560, SA30_RS05110, SA30_RS11910, WP_000224864.1, WP_001119748.1, SA30_RS12230, SA30_RS10700, WP_000104231.1, WP_000703929.1, SA30_RS05275, SA30_RS21055, SA30_RS20700, WP_001292018.1